Organism: Acinetobacter lwoffii WJ10621
Category: Metabolic
Propagated by homology from PW002091

Summary:
The degradation of of adenosine nucleotides starts with AMP reacting with water through a nucleoside monophosphate phosphatase results in the release of phosphate and a adenosine. Adenosine reacts with water and hydrogen ion through an adenosine deaminase resulting in the release of ammonium and a inosine. Inosine reacts with phosphate through a inosine phosphorylase resulting in the release of an alpha-D-ribose-1-phosphate and an hypoxanthine. Hypoxanthine reacts with a water molecule and a NAD molecule through an hypoxanthine hydroxylase resulting in the release of an hydrogen ion, an NADH and a xanthine. Xanthine in turn is degraded by reacting with a water molecule and a NAD through xanthine NAD oxidoreductase resulting in the release of NADH, a hydrogen ion and urate.

Pathway: Adenosine Nucleotides Degradation (PW529248)